One subsystem of 698950.3 (emmamglass/bacterialvaginosis_interactions), a genome-scale metabolic model of Gardnerella vaginalis 284V: 4 reactions and 3 genes.
The model file names no subsystems; reactions are grouped by the subsystem or pathway that their identifiers have in BiGG, VMH, KEGG or MetaCyc, so a group may be only a fragment of its pathway.
Gene identifiers with a prefix, such as gvg:HMPREF0421_20346, appear to be sequence matches in KEGG and can belong to other species.

reaction | equation | compartment | EC | gene rule | PMID
ATP:riboflavin 5'-phosphotransferase | Riboflavin + ATP <-> FMN + ADP | cytosol | 2.7.1.26 | gvg:HMPREF0421_20346 or sbr:SY1_23010 | -
ATP:FMN adenylyltransferase | ATP + FMN -> FAD + PPi | cytosol | 2.7.7.2 | gvg:HMPREF0421_20346 or sbr:SY1_23010 | -
5-amino-6-(5-phosphoribitylamino)uracil phosphatase | 5-Amino-6--5-phosphoribitylaminouracil + H2O -> 4--1-D-Ribitylamino-5-aminouracil + Phosphate | cytosol | 3.1.3.-, 3.1.3.104 | clt:CM240_0372 | -
FAD nucleotidohydrolase | FAD + H2O -> FMN + AMP + 2 H+ | cytosol | 3.6.1.18, 3.6.1.9 | - | -

Genes: gvg:HMPREF0421_20346, sbr:SY1_23010, clt:CM240_0372

Subsystem: Riboflavin metabolism